Cardiolipin Biosynthesis CL(i-14:0/i-17:0/a-17:0/18:2(9Z,11Z)) (SMP0063318, PW064277)

Organism: Homo sapiens
Category: Disease

Summary
Cardiolipin (CL) is an important component of the inner mitochondrial membrane where it constitutes about 20% of the total lipid composition. It is essential for the optimal function of numerous enzymes that are involved in mitochondrial energy metabolism. (Wikipedia) Cardiolipin biosynthesis occurs mainly in the mitochondria, but there also exists an alternative synthesis route for CDP-diacylglycerol that takes place in the endoplasmic reticulum. This second route may supplement this pathway. All membrane-localized enzymes are coloured dark green in the image. First, dihydroxyacetone phosphate (or glycerone phosphate) from glycolysis is used by the cytosolic enzyme glycerol-3-phosphate dehydrogenase [NAD(+)] to synthesize sn-glycerol 3-phosphate. Second, the mitochondrial outer membrane enzyme glycerol-3-phosphate acyltransferase esterifies an acyl-group to the sn-1 position of sn-glycerol 3-phosphate to form 1-acyl-sn-glycerol 3-phosphate (lysophosphatidic acid or LPA). Third, the enzyme 1-acyl-sn-glycerol-3-phosphate acyltransferase converts LPA into phosphatidic acid (PA or 1,2-diacyl-sn-glycerol 3-phosphate) by esterifying an acyl-group to the sn-2 position of the glycerol backbone. PA is then transferred to the inner mitochondrial membrane to continue cardiolipin synthesis. Fourth, magnesium-dependent phosphatidate cytidylyltransferase catalyzes the conversion of PA into CDP-diacylglycerol. Fifth, CDP-diacylglycerol--glycerol-3-phosphate 3-phosphatidyltransferase synthesizes phosphatidylglycerophosphate (PGP). Sixth, phosphatidylglycerophosphatase and protein-tyrosine phosphatase dephosphorylates PGP to form phosphatidylglycerol (PG). Last, cardiolipin synthase catalyzes the synthesis of cardiolipin by transferring a phosphatidyl group from a second CDP-diacylglycerol to PG. It requires a divalent metal cation cofactor. Newly synthesized cardiolipins undergo remodeling, a process carried out by the enzyme tafazzin. A mutated tafazzin gene disrupts this post-synthetic remodeling and causes Barth syndrome (BTHS), an X-linked human disease (PMID: 16973164). BTHS patients seem to lack acyl specificity and consequently, many potential cardiolipin species can exist (PMID: 16226238).

Reactions and transport
1. NADH + Dihydroxyacetone phosphate + Hydrogen Ion => NAD + Glycerol 3-phosphate; enzyme: Glycerol-3-phosphate dehydrogenase [NAD(+)], cytoplasmic (GPD1)
2. Isotetradecanoyl-CoA + Glycerol 3-phosphate => Coenzyme A + LPA(i-14:0/0:0); enzyme: Glycerol-3-phosphate acyltransferase 1, mitochondrial (GPAM)
3. LPA(i-14:0/0:0) + Isoheptadecanoyl-CoA => Coenzyme A + PA(i-14:0/i-17:0); enzyme: 1-acyl-sn-glycerol-3-phosphate acyltransferase epsilon (AGPAT5)
4. Cytidine triphosphate + PA(i-14:0/i-17:0) => CDP-DG(i-14:0/i-17:0) + Pyrophosphate; enzyme: Phosphatidate cytidylyltransferase 2 (CDS2); EC 2.7.7.41
5. CDP-DG(i-14:0/i-17:0) + Glycerol 3-phosphate => Cytidine monophosphate + PGP(i-14:0/i-17:0); enzyme: CDP-diacylglycerol--glycerol-3-phosphate 3-phosphatidyltransferase, mitochondrial (PGS1); EC 2.7.8.5
6. PGP(i-14:0/i-17:0) + Water => PG(i-14:0/i-17:0) + Phosphate; enzyme: Phosphatidylglycerophosphatase and protein-tyrosine phosphatase 1 (PTPMT1)
7. CDP-DG(a-17:0/18:2(9Z,11Z)) + PG(i-14:0/i-17:0) => Cytidine monophosphate + CL(i-14:0/i-17:0/a-17:0/18:2(9Z,11Z)); enzyme: Cardiolipin synthase (CRLS1)

Linked pathways
Glycolysis via Dihydroxyacetone phosphate

Proteins
Phosphatidate cytidylyltransferase 2 (CDS2, O95674); Cardiolipin synthase (CRLS1, Q9UJA2); CDP-diacylglycerol--glycerol-3-phosphate 3-phosphatidyltransferase, mitochondrial (PGS1, Q32NB8); Glycerol-3-phosphate acyltransferase 1, mitochondrial (GPAM, Q9HCL2); Glycerol-3-phosphate dehydrogenase [NAD(+)], cytoplasmic (GPD1, P21695); Phosphatidylglycerophosphatase and protein-tyrosine phosphatase 1 (PTPMT1, Q8WUK0); 1-acyl-sn-glycerol-3-phosphate acyltransferase epsilon (AGPAT5, Q9NUQ2)

Metabolites
CDP-DG(a-17:0/18:2(9Z,11Z)); CDP-DG(i-14:0/i-17:0); CL(i-14:0/i-17:0/a-17:0/18:2(9Z,11Z)); Coenzyme A; Cytidine monophosphate; Cytidine triphosphate; Dihydroxyacetone phosphate; Glycerol 3-phosphate; Hydrogen Ion; Isoheptadecanoyl-CoA; Isotetradecanoyl-CoA; LPA(i-14:0/0:0); NAD; NADH; PA(i-14:0/i-17:0); PG(i-14:0/i-17:0); PGP(i-14:0/i-17:0); Phosphate; Pyrophosphate; Water

References
PMID 16678169, PMID 21173190, PMID 22409430, PMID 18238778, PMID 16460752, PMID 24549054, PMID 7772607, PMID 14702039, PMID 17974005